A KEGG organism pathway
Organism: Limosilactobacillus fermentum IFO 3956 (Prokaryotes > Bacteria > Bacilli > Limosilactobacillus)
Derived from the reference map by orthology, which does not show that the pathway is active here.

Reactions
* L-Aspartate => 4-Phospho-L-aspartate. ATP + L-Aspartate <=> ADP + 4-Phospho-L-aspartate (R00480, EC 2.7.2.4). Catalysed by aspartate kinase: LAF_0853.
* Pyruvate + L-Aspartate 4-semialdehyde => (2S,4S)-4-Hydroxy-2,3,4,5-tetrahydrodipicolinate. L-Aspartate 4-semialdehyde + Pyruvate <=> (2S,4S)-4-Hydroxy-2,3,4,5-tetrahydrodipicolinate + H2O (R10147, EC 4.3.3.7). Catalysed by 4-hydroxy-tetrahydrodipicolinate synthase: LAF_0857.
* (2S,4S)-4-Hydroxy-2,3,4,5-tetrahydrodipicolinate => 2,3,4,5-Tetrahydrodipicolinate. 2,3,4,5-Tetrahydrodipicolinate + NAD+ + H2O <=> (2S,4S)-4-Hydroxy-2,3,4,5-tetrahydrodipicolinate + NADH + H+ (R04198, EC 1.17.1.8). Catalysed by 4-hydroxy-tetrahydrodipicolinate reductase: LAF_0858.
* (2S,4S)-4-Hydroxy-2,3,4,5-tetrahydrodipicolinate => 2,3,4,5-Tetrahydrodipicolinate. 2,3,4,5-Tetrahydrodipicolinate + NADP+ + H2O <=> (2S,4S)-4-Hydroxy-2,3,4,5-tetrahydrodipicolinate + NADPH + H+ (R04199, EC 1.17.1.8). Catalysed by 4-hydroxy-tetrahydrodipicolinate reductase: LAF_0858.

Other genes on the map
* LAF_0860: aspartate-semialdehyde dehydrogenase [K00133; EC 1.2.1.11]

The pathway described above: Monobactam biosynthesis - Limosilactobacillus fermentum IFO 3956
KEGG pathway lfe00261
Class: Metabolism > Biosynthesis of other secondary metabolites
